Sulfur cycle - Francisella tularensis subsp. novicida F6168
KEGG pathway ftd01320
Organism: Francisella tularensis subsp. novicida F6168 (Prokaryotes > Bacteria > other Gammaproteobacteria > Francisella)
Projected from a reference pathway through KEGG orthologs, so not all of it need apply to this organism.
Class: Pathway map

[Reactions]
Sulfate => Adenylyl sulfate. ATP + Sulfate <=> Diphosphate + Adenylyl sulfate (R00529, EC 2.7.7.4). Catalysed by sulfate adenylyltransferase subunit 1: cysN (AS84_1605); sulfate adenylyltransferase subunit 2: cysD (AS84_1600).
Adenylyl sulfate => 3'-Phosphoadenylyl sulfate. ATP + Adenylyl sulfate <=> ADP + 3'-Phosphoadenylyl sulfate (R00509, EC 2.7.1.25). Catalysed by adenylylsulfate kinase: cysC (AS84_1606).
